Pathway: Metabolic pathways - Salmonella enterica subsp. enterica serovar Typhimurium SL1344 (part 7 of 10)
KEGG pathway sey01100
Organism: Salmonella enterica subsp. enterica serovar Typhimurium SL1344 (Prokaryotes > Bacteria > Enterobacteria > Salmonella)
Projected from a reference pathway through KEGG orthologs, so not all of it need apply to this organism.

Further reactions
Hexadecanoic acid <=> Palmitoyl-CoA. ATP + Hexadecanoic acid + CoA <=> AMP + Palmitoyl-CoA + Diphosphate (R01280, EC 6.2.1.3). Catalysed by long-chain-fatty-acid---CoA ligase: fadD (SL1344_1747).
Ubiquinone + NADH + H+ => Ubiquinol + NAD+. Ubiquinone + NADH + H+ + 4 H+ <=> Ubiquinol + NAD+ + 4 H+ (R11945, EC 7.1.1.2). Catalysed by NADH-quinone oxidoreductase subunit A: nuoA (SL1344_2297); NADH-quinone oxidoreductase subunit B: nuoB (SL1344_2296); NADH-quinone oxidoreductase subunit E: nuoE (SL1344_2294); NADH-quinone oxidoreductase subunit F: nuoF (SL1344_2293); NADH-quinone oxidoreductase subunit G: nuoG (SL1344_2292); NADH-quinone oxidoreductase subunit H: nuoH (SL1344_2291); NADH-quinone oxidoreductase subunit I: nuoI (SL1344_2290); NADH-quinone oxidoreductase subunit J: nuoJ (SL1344_2289); NADH-quinone oxidoreductase subunit K: nuoK (SL1344_2288); NADH-quinone oxidoreductase subunit L: nuoL (SL1344_2287); NADH-quinone oxidoreductase subunit M: nuoM (SL1344_2286); NADH-quinone oxidoreductase subunit N: nuoN (SL1344_2285); NADH-quinone oxidoreductase subunit C/D: nuoC (SL1344_2295).
D-Ribose 5-phosphate <=> 5-Phospho-alpha-D-ribose 1-diphosphate. ATP + D-Ribose 5-phosphate <=> AMP + 5-Phospho-alpha-D-ribose 1-diphosphate (R01049, EC 2.7.6.1). Catalysed by ribose-phosphate pyrophosphokinase: prs (SL1344_1708).
2-Oxoadipate <=> Glutaryl-CoA. 2-Oxoadipate + CoA + NAD+ <=> Glutaryl-CoA + CO2 + NADH + H+ (R01933, EC 1.2.1.-). Catalysed by dihydrolipoyl dehydrogenase: lpdA; 2-oxoglutarate dehydrogenase E2 component (dihydrolipoamide succinyltransferase): sucB.
Malonyl-[acyl-carrier protein] + Hexadecanoyl-[acp] <=> 3-Oxostearoyl-[acp]. Hexadecanoyl-[acp] + Malonyl-[acyl-carrier protein] <=> 3-Oxostearoyl-[acp] + Acyl-carrier protein + CO2 (R07762, EC 2.3.1.179, 2.3.1.41). Catalysed by 3-oxoacyl-[acyl-carrier-protein] synthase I: fabB; 3-oxoacyl-[acyl-carrier-protein] synthase II: fabF.
3-Oxostearoyl-[acp] <=> (3R)-3-Hydroxyoctadecanoyl-[acyl-carrier protein]. 3-Oxostearoyl-[acp] + NADPH + H+ <=> (3R)-3-Hydroxyoctadecanoyl-[acyl-carrier protein] + NADP+ (R07763, EC 1.1.1.100). Catalysed by 3-oxoacyl-[acyl-carrier protein] reductase: fabG.
(3R)-3-Hydroxyoctadecanoyl-[acyl-carrier protein] <=> (2E)-Octadecenoyl-[acp]. (3R)-3-Hydroxyoctadecanoyl-[acyl-carrier protein] <=> (2E)-Octadecenoyl-[acp] + H2O (R07764, EC 2.3.1.-, 4.2.1.-). Catalysed by 3-hydroxyacyl-[acyl-carrier-protein] dehydratase: fabZ.
(2E)-Octadecenoyl-[acp] <=> Octadecanoyl-[acyl-carrier protein]. (2E)-Octadecenoyl-[acp] + NADH + H+ <=> Octadecanoyl-[acyl-carrier protein] + NAD+ (R07765, EC 1.3.1.9). Catalysed by enoyl-[acyl-carrier protein] reductase I: fabI.
Octanoic acid <=> [Lipoyl-carrier protein E2]-N6-octanoyl-L-lysine. ATP + Octanoic acid + Lipoyl-carrier protein E2 <=> [Lipoyl-carrier protein E2]-N6-octanoyl-L-lysine + AMP + Diphosphate (R12429, EC 6.3.1.20). Catalysed by lipoate---protein ligase: lplA (SL1344_4503).
Retinol <=> Retinal. Retinol + NAD+ <=> Retinal + NADH + H+ (R02124, EC 1.1.1.1). Catalysed by alcohol dehydrogenase: SL1344_3993; S-(hydroxymethyl)glutathione dehydrogenase / alcohol dehydrogenase: adhC (SL1344_1557); alcohol dehydrogenase, propanol-preferring: adhP (SL1344_1497).
CoA <=> Acyl-carrier protein. CoA + Apo-[acyl-carrier protein] <=> Adenosine 3',5'-bisphosphate + Acyl-carrier protein (R01625, EC 2.7.8.7, 2.7.8.-). Catalysed by holo-[acyl-carrier protein] synthase: acpS (SL1344_2539); enterobactin synthetase component D / holo-[acyl-carrier protein] synthase: entD (SL1344_0572); 4'-phosphopantetheinyl transferase: acpT (SL1344_3548).
Acyl-carrier protein <=> Pantetheine 4'-phosphate. Acyl-carrier protein + H2O <=> Pantetheine 4'-phosphate + Apo-[acyl-carrier protein] (R01623, EC 3.1.4.14). Catalysed by acyl carrier protein phosphodiesterase: yajB (SL1344_0398).
Pantetheine 4'-phosphate <=> Dephospho-CoA. Dephospho-CoA + H2O <=> Pantetheine 4'-phosphate + AMP (R03036, EC 3.6.1.9). Catalysed by nucleoside triphosphate diphosphatase: mazG (SL1344_2933).
Acetoacetyl-CoA <=> Acetoacetate. Acetoacetyl-CoA + Acetate <=> Acetoacetate + Acetyl-CoA (R01359, EC 2.8.3.8). Catalysed by acetate CoA-transferase: ydiF (SL1344_1291).
(S)-3-Hydroxybutanoyl-CoA <=> (R)-3-Hydroxybutanoyl-CoA (R03276, EC 5.1.2.3). Catalysed by 3-hydroxyacyl-CoA dehydrogenase / enoyl-CoA hydratase / 3-hydroxybutyryl-CoA epimerase: fadJ; 3-hydroxyacyl-CoA dehydrogenase / enoyl-CoA hydratase / 3-hydroxybutyryl-CoA epimerase / enoyl-CoA isomerase: fadB.
3-Oxopropanoate <=> beta-Alanine. beta-Alanine + 2-Oxoglutarate <=> 3-Oxopropanoate + L-Glutamate (R00908, EC 2.6.1.19). Catalysed by 4-aminobutyrate aminotransferase / (S)-3-amino-2-methylpropionate transaminase / 5-aminovalerate transaminase: gabT.
Propanoyl-CoA <=> Propanoyl phosphate. Propanoyl-CoA + Orthophosphate <=> Propanoyl phosphate + CoA (R00921, EC 2.3.1.222, 2.3.1.8). Catalysed by phosphate acetyltransferase: pta; phosphate propanoyltransferase: pduL (SL1344_2023).
Propanoyl-CoA <=> 2-Methylacetoacetyl-CoA. Propanoyl-CoA + Acetyl-CoA <=> CoA + 2-Methylacetoacetyl-CoA (R00927, EC 2.3.1.16). Catalysed by acetyl-CoA acyltransferase: fadI, fadA.
2,5-Dichloro-4-oxohex-2-enedioate <=> 2,5-Dichloro-carboxymethylenebut-2-en-4-olide. 2,5-Dichloro-carboxymethylenebut-2-en-4-olide + H2O <=> 2,5-Dichloro-4-oxohex-2-enedioate (R06835, EC 3.1.1.45). Catalysed by carboxymethylenebutenolidase: dlhH (SL1344_3921).
Fumarate <=> L-Aspartate. L-Aspartate <=> Fumarate + Ammonia (R00490, EC 4.3.1.1). Catalysed by aspartate ammonia-lyase: aspA (SL1344_4263).
L-Glutamate <=> L-Glutamine. L-Glutamine + H2O <=> L-Glutamate + Ammonia (R00256, EC 3.5.1.2, 6.3.5.5). Catalysed by glutaminase: yneH (SL1344_1455); carbamoyl-phosphate synthase large subunit: carB; carbamoyl-phosphate synthase small subunit: carA.
2-Oxoglutaramate <=> 2-Oxoglutarate. 2-Oxoglutaramate + H2O <=> 2-Oxoglutarate + Ammonia (R00269, EC 3.5.1.3). Catalysed by omega-amidase: yafV (SL1344_0304).
L-Glutamate <=> D-Glutamate (R00260, EC 5.1.1.3). Catalysed by glutamate racemase: murI (SL1344_4080).
2-Oxoglutarate <=> L-Glutamate. 2 L-Glutamate + NADP+ <=> L-Glutamine + 2-Oxoglutarate + NADPH + H+ (R00114, EC 1.4.1.13). Catalysed by glutamate synthase (NADPH) large chain: gltB; glutamate synthase (NADPH) small chain: gltD.
L-Glutamate <=> (S)-1-Pyrroline-5-carboxylate. (S)-1-Pyrroline-5-carboxylate + NAD+ + 2 H2O <=> L-Glutamate + NADH + H+ (R00707, EC 1.2.1.88). Catalysed by RHH-type transcriptional regulator, proline utilization regulon repressor / proline dehydrogenase / delta 1-pyrroline-5-carboxylate dehydrogenase: putA.
2-Oxoglutarate <=> L-Glutamate. L-Glutamate + NAD+ + H2O <=> 2-Oxoglutarate + Ammonia + NADH + H+ (R00243, EC 1.4.1.3). Catalysed by glutamate dehydrogenase (NAD(P)+): SL1344_1723.
Glyoxylate <=> 2-Hydroxy-3-oxopropanoate. 2 Glyoxylate <=> 2-Hydroxy-3-oxopropanoate + CO2 (R00013, EC 4.1.1.47). Catalysed by tartronate-semialdehyde synthase: gcl (SL1344_0510).
2-Hydroxy-3-oxopropanoate <=> 2-Dehydro-3-deoxy-D-glucarate. 2-Hydroxy-3-oxopropanoate + Pyruvate <=> 2-Dehydro-3-deoxy-D-glucarate (R03277, EC 4.1.2.20). Catalysed by 2-dehydro-3-deoxyglucarate aldolase: garL (SL1344_3222).
Glyoxylate <=> Glycolate. Glycolate + NADP+ <=> Glyoxylate + NADPH + H+ (R00465, EC 1.1.1.79). Catalysed by glyoxylate/hydroxypyruvate/2-ketogluconate reductase: yiaE; glyoxylate/hydroxypyruvate reductase: ycdW.
(4R)-4-Hydroxy-2-oxoglutarate <=> L-erythro-4-Hydroxyglutamate. L-erythro-4-Hydroxyglutamate + 2-Oxoglutarate <=> (4R)-4-Hydroxy-2-oxoglutarate + L-Glutamate (R05052, EC 2.6.1.1). Catalysed by aspartate aminotransferase: aspC.
L-erythro-4-Hydroxyglutamate <=> L-1-Pyrroline-3-hydroxy-5-carboxylate. L-1-Pyrroline-3-hydroxy-5-carboxylate + NAD+ + 2 H2O <=> L-erythro-4-Hydroxyglutamate + NADH + H+ (R04444, EC 1.2.1.88). Catalysed by RHH-type transcriptional regulator, proline utilization regulon repressor / proline dehydrogenase / delta 1-pyrroline-5-carboxylate dehydrogenase: putA.
L-erythro-4-Hydroxyglutamate <=> L-1-Pyrroline-3-hydroxy-5-carboxylate. L-1-Pyrroline-3-hydroxy-5-carboxylate + NADP+ + 2 H2O <=> L-erythro-4-Hydroxyglutamate + NADPH + H+ (R04445, EC 1.2.1.88). Catalysed by RHH-type transcriptional regulator, proline utilization regulon repressor / proline dehydrogenase / delta 1-pyrroline-5-carboxylate dehydrogenase: putA.
L-erythro-4-Hydroxyglutamate <=> L-4-Hydroxyglutamate semialdehyde. L-erythro-4-Hydroxyglutamate + NADH + H+ <=> L-4-Hydroxyglutamate semialdehyde + NAD+ + H2O (R05051, EC 1.2.1.88). Catalysed by RHH-type transcriptional regulator, proline utilization regulon repressor / proline dehydrogenase / delta 1-pyrroline-5-carboxylate dehydrogenase: putA.
Pyridoxine <=> Pyridoxine phosphate. ATP + Pyridoxine <=> ADP + Pyridoxine phosphate (R01909, EC 2.7.1.35). Catalysed by pyridoxine kinase: pdxY (SL1344_1382), pdxK (SL1344_2398).
Hydroxypyruvate <=> 2-Hydroxy-3-oxopropanoate (R01394, EC 5.3.1.22). Catalysed by hydroxypyruvate isomerase: gip (SL1344_0511).
Glycine <=> L-2-Amino-3-oxobutanoic acid. Acetyl-CoA + Glycine <=> CoA + L-2-Amino-3-oxobutanoic acid (R00371, EC 2.3.1.29). Catalysed by glycine C-acetyltransferase: kbl (SL1344_3675).
Glycine <=> L-Threonine. L-Threonine <=> Glycine + Acetaldehyde (R00751, EC 4.1.2.48). Catalysed by threonine aldolase: ltaA (SL1344_0873).
L-Threonine <=> L-2-Amino-3-oxobutanoic acid. L-Threonine + NAD+ <=> L-2-Amino-3-oxobutanoic acid + NADH + H+ (R01465, EC 1.1.1.103). Catalysed by threonine 3-dehydrogenase: tdh (SL1344_3674).
Ammonia <=> Hydroxylamine. Ammonia + NAD+ + H2O <=> Hydroxylamine + NADH + H+ (R00143, EC 1.7.99.1). Catalysed by hydroxylamine reductase: hcp (SL1344_0876).
Ammonia <=> Carbamoyl phosphate. ATP + Ammonia + HCO3- <=> ADP + Carbamoyl phosphate + H2O (R00150, EC 2.7.2.2). Catalysed by carbamate kinase: arcC (SL1344_0525), SL1344_4396.
Carbamoyl phosphate + Oxamate <=> Oxalureate. Carbamoyl phosphate + Oxamate <=> Orthophosphate + Oxalureate (R02937, EC 2.1.3.5). Catalysed by oxamate carbamoyltransferase subunit AllF: fdrA (SL1344_0522).
L-Aspartate <=> D-Aspartate (R00491, EC 5.1.1.13). Catalysed by aspartate racemase: SL1344_4441.
Pyruvate <=> (S)-Lactate. (S)-Lactate + 2 Ferricytochrome c <=> Pyruvate + 2 Ferrocytochrome c + 2 H+ (R00196, EC 1.1.2.3). Catalysed by L-lactate dehydrogenase (cytochrome): lctD (SL1344_3659).
Acetate <=> Acetyl adenylate. ATP + Acetate <=> Diphosphate + Acetyl adenylate (R00316, EC 6.2.1.1). Catalysed by acetyl-CoA synthetase: acs.
Acetyl adenylate <=> Acetyl-CoA. Acetyl adenylate + CoA <=> AMP + Acetyl-CoA (R00236, EC 6.2.1.1). Catalysed by acetyl-CoA synthetase: acs.
Acetaldehyde <=> Acetate. Acetaldehyde + NADP+ + H2O <=> Acetate + NADPH + H+ (R00711, EC 1.2.1.-). Catalysed by aldehyde dehydrogenase: aldB (SL1344_3645).
Acetaldehyde <=> Phosphonoacetaldehyde. Phosphonoacetaldehyde + H2O <=> Acetaldehyde + Orthophosphate (R00747, EC 3.11.1.1). Catalysed by phosphonoacetaldehyde hydrolase: phnX (SL1344_0426).
Acetyl phosphate <=> Acetate. Acetyl phosphate + H2O <=> Acetate + Orthophosphate (R00317, EC 3.6.1.7). Catalysed by acylphosphatase: yccX (SL1344_1023).
Pyruvate <=> Acetyl-CoA. Acetyl-CoA + Formate <=> CoA + Pyruvate (R00212, EC 2.3.1.54). Catalysed by formate C-acetyltransferase: pflB (SL1344_0910), tdcE (SL1344_3213).
Pyruvate <=> (R)-Lactate. (R)-Lactate + NAD+ <=> Pyruvate + NADH + H+ (R00704, EC 1.1.1.28). Catalysed by D-lactate dehydrogenase (quinone): dld (SL1344_2145); D-lactate dehydrogenase: ldhA (SL1344_1577).
Pyruvate <=> L-Cysteine. L-Cysteine + H2O <=> Hydrogen sulfide + Pyruvate + Ammonia (R00782, EC 4.4.1.13). Catalysed by cysteine-S-conjugate beta-lyase: metC; cysteine-S-conjugate beta-lyase: SL1344_1487.
L-Cystine <=> Thiocysteine. L-Cystine + H2O <=> Pyruvate + Ammonia + Thiocysteine (R02408, EC 4.4.1.13). Catalysed by cysteine-S-conjugate beta-lyase: metC; cysteine-S-conjugate beta-lyase: SL1344_1487.
L-Cysteate <=> 3-Sulfopyruvate. L-Cysteate + 2-Oxoglutarate <=> 3-Sulfopyruvate + L-Glutamate (R02433, EC 2.6.1.1). Catalysed by aspartate aminotransferase: aspC.
D-Alanine <=> D-Alanyl-D-alanine. ATP + 2 D-Alanine <=> ADP + Orthophosphate + D-Alanyl-D-alanine (R01150, EC 6.3.2.4). Catalysed by D-alanine-D-alanine ligase: ddlB (SL1344_0130), ddlA (SL1344_0375).
Pyruvate <=> Mercaptopyruvate. Mercaptopyruvate + Thioredoxin <=> Hydrogen sulfide + Pyruvate + Thioredoxin disulfide (R03105, EC 2.8.1.2). Catalysed by thiosulfate/3-mercaptopyruvate sulfurtransferase: SL1344_2495.
L-Cysteine <=> D-Cysteine (R00903, EC 5.1.1.10). Catalysed by amino-acid racemase: ygeA.
D-Cysteine <=> Pyruvate. D-Cysteine + H2O <=> Hydrogen sulfide + Ammonia + Pyruvate (R01874, EC 4.4.1.15). Catalysed by D-cysteine desulfhydrase: dcyD (SL1344_1882).
Pyruvate <=> Acetate. Pyruvate + Ubiquinone + H2O <=> Acetate + Ubiquinol + CO2 (R03145, EC 1.2.5.1). Catalysed by pyruvate dehydrogenase (quinone): poxB (SL1344_0874).
3-Sulfinylpyruvate <=> 3-Sulfino-L-alanine. 3-Sulfino-L-alanine + 2-Oxoglutarate <=> 3-Sulfinylpyruvate + L-Glutamate (R02619, EC 2.6.1.1). Catalysed by aspartate aminotransferase: aspC.
L-Cysteine + [Enzyme]-cysteine <=> [Enzyme]-S-sulfanylcysteine. [Enzyme]-cysteine + L-Cysteine <=> [Enzyme]-S-sulfanylcysteine + L-Alanine (R07460, EC 2.8.1.7). Catalysed by cysteine desulfurase: iscS (SL1344_2505).
Pyruvate <=> (R)-Lactate. (R)-Lactate + Quinone <=> Pyruvate + Hydroquinone (R11591, EC 1.1.5.12). Catalysed by D-lactate dehydrogenase (quinone): dld.
Mercaptopyruvate <=> L-Cysteine. L-Cysteine + 2-Oxoglutarate <=> Mercaptopyruvate + Glutamate (R00896, EC 2.6.1.1). Catalysed by aspartate aminotransferase: aspC.
Methylglyoxal <=> Hydroxyacetone. Methylglyoxal + NADPH + H+ <=> Hydroxyacetone + NADP+ (R02528, EC 1.1.1.-). Catalysed by NADP-dependent alcohol dehydrogenase: yqhD (SL1344_3138).
Phosphoenolpyruvate <=> Pyruvate. Nucleoside triphosphate + Pyruvate <=> NDP + Phosphoenolpyruvate (R02320, EC 2.7.1.40). Catalysed by pyruvate kinase: pykF, pykA.
Oxaloacetate <=> L-Aspartate. L-Aspartate + H2O + Oxygen <=> Oxaloacetate + Ammonia + Hydrogen peroxide (R00357, EC 1.4.3.16). Catalysed by L-aspartate oxidase: nadB.
Oxaloacetate <=> Pyruvate. Oxaloacetate + 2 Sodium cation <=> Pyruvate + CO2 + 2 Sodium cation (R12212, EC 7.2.4.2). Catalysed by oxaloacetate decarboxylase (Na+ extruding) subunit alpha: SL1344_0056, dcoA (SL1344_0744), oadA2 (SL1344_3324); oxaloacetate decarboxylase (Na+ extruding) subunit gamma: oadG (SL1344_0057), dcoC (SL1344_0743), SL1344_3325; carboxybiotin decarboxylase: SL1344_0055, dcoB (SL1344_0745), oadB2 (SL1344_3323).
L-Threonine <=> L-Threonine O-3-phosphate. L-Threonine + ATP <=> L-Threonine O-3-phosphate + ADP (R06531, EC 2.7.1.177). Catalysed by L-threonine kinase: pduX (SL1344_2034).
L-Threonine O-3-phosphate <=> D-1-Aminopropan-2-ol O-phosphate. L-Threonine O-3-phosphate <=> D-1-Aminopropan-2-ol O-phosphate + CO2 (R06530, EC 4.1.1.81). Catalysed by threonine-phosphate decarboxylase: cobD (SL1344_0632).
2-Oxoglutarate <=> Succinyl-CoA. 2-Oxoglutarate + CoA + NAD+ <=> Succinyl-CoA + CO2 + NADH + H+ (R08549, EC 1.2.1.105). Catalysed by 2-oxoglutarate dehydrogenase E1 component: sucA; dihydrolipoyl dehydrogenase: lpdA; 2-oxoglutarate dehydrogenase E2 component (dihydrolipoamide succinyltransferase): sucB.
D-Glutamate <=> D-Glutamine. D-Glutamine + H2O <=> D-Glutamate + Ammonia (R01579, EC 3.5.1.2). Catalysed by glutaminase: yneH.
L-Glutamine <=> D-Glutamine (R00579, EC 5.1.1.10). Catalysed by amino-acid racemase: ygeA.
(3S)-Citramalyl-CoA <=> Itaconyl-CoA. (3S)-Citramalyl-CoA <=> Itaconyl-CoA + H2O (R02491, EC 4.2.1.56). Catalysed by itaconyl-CoA hydratase: SL1344_3093.
Succinate semialdehyde <=> 2,4-Dihydroxyhept-2-enedioate. Succinate semialdehyde + Pyruvate <=> 2,4-Dihydroxyhept-2-enedioate (R01647, EC 4.1.2.52). Catalysed by 4-hydroxy-2-oxoheptanedioate aldolase: hpaI (SL1344_1045).
4-Hydroxybutanoic acid <=> Succinate semialdehyde. 4-Hydroxybutanoic acid + NAD+ <=> Succinate semialdehyde + NADH + H+ (R01644, EC 1.1.1.61). Catalysed by 4-hydroxybutyrate dehydrogenase / sulfolactaldehyde 3-reductase: yihU.
2-Methylpropanoyl-CoA <=> 2-Methylprop-2-enoyl-CoA. 2-Methylpropanoyl-CoA + Acceptor <=> 2-Methylprop-2-enoyl-CoA + Reduced acceptor (R02661, EC 1.3.8.7). Catalysed by acyl-CoA dehydrogenase: SL1344_0833.
2-Methylprop-2-enoyl-CoA <=> (S)-3-Hydroxyisobutyryl-CoA. 2-Methylprop-2-enoyl-CoA + H2O <=> (S)-3-Hydroxyisobutyryl-CoA (R04224, EC 4.2.1.17). Catalysed by 3-hydroxyacyl-CoA dehydrogenase / enoyl-CoA hydratase / 3-hydroxybutyryl-CoA epimerase: fadJ; 3-hydroxyacyl-CoA dehydrogenase / enoyl-CoA hydratase / 3-hydroxybutyryl-CoA epimerase / enoyl-CoA isomerase: fadB.
(S)-Methylmalonate semialdehyde <=> Propanoyl-CoA. (S)-Methylmalonate semialdehyde + CoA + NAD+ <=> Propanoyl-CoA + CO2 + NADH + H+ (R00935, EC 1.2.1.27). Catalysed by malonate-semialdehyde dehydrogenase (acetylating) / methylmalonate-semialdehyde dehydrogenase: iolA.
(S)-Methylmalonate semialdehyde <=> L-3-Aminoisobutanoate. L-3-Aminoisobutanoate + 2-Oxoglutarate <=> (S)-Methylmalonate semialdehyde + L-Glutamate (R04188, EC 2.6.1.22). Catalysed by 4-aminobutyrate aminotransferase / (S)-3-amino-2-methylpropionate transaminase / 5-aminovalerate transaminase: gabT.
(9Z,12Z,15Z)-Octadecatrienoic acid <=> Phosphatidylcholine. Phosphatidylcholine + H2O <=> 1-Acyl-sn-glycero-3-phosphocholine + (9Z,12Z,15Z)-Octadecatrienoic acid (R07859, EC 3.1.1.4). Catalysed by phospholipase A1/A2: pldA (SL1344_3911).
(9Z,12Z,15Z)-Octadecatrienoic acid <=> Phosphatidylcholine. Phosphatidylcholine + H2O <=> 2-Acyl-sn-glycero-3-phosphocholine + (9Z,12Z,15Z)-Octadecatrienoic acid (R07860, EC 3.1.1.32). Catalysed by phospholipase A1/A2: pldA.
D-Phenylalanine <=> Phenylpyruvate. D-Phenylalanine + H2O + Quinone <=> Phenylpyruvate + Ammonia + Hydroquinone (R01374, EC 1.4.5.1). Catalysed by D-amino-acid dehydrogenase: dadA (SL1344_1731).
Phenylacetic acid <=> Phenylacetaldehyde. Phenylacetaldehyde + NAD+ + H2O <=> Phenylacetic acid + NADH + H+ (R02536, EC 1.2.1.39). Catalysed by phenylacetaldehyde dehydrogenase: SL1344_3103.
2,5-Dihydroxybenzoate <=> Maleylpyruvate. 2,5-Dihydroxybenzoate + Oxygen <=> Maleylpyruvate (R02656, EC 1.13.11.4). Catalysed by gentisate 1,2-dioxygenase: SL1344_2155.
3-Fumarylpyruvate <=> Fumarate + Pyruvate. 3-Fumarylpyruvate + H2O <=> Fumarate + Pyruvate (R01085, EC 3.7.1.20). Catalysed by fumarylpyruvate hydrolase: SL1344_2154.
L-Phenylalanine <=> N-Acetyl-L-phenylalanine. Acetyl-CoA + L-Phenylalanine <=> CoA + N-Acetyl-L-phenylalanine (R00693, EC 2.3.1.53). Catalysed by L-phenylalanine/L-methionine N-acetyltransferase: yhhY (SL1344_3512).
L-Phenylalanine <=> 2-Phenylacetamide. L-Phenylalanine + Oxygen <=> 2-Phenylacetamide + CO2 (R00698, EC 1.11.1.21). Catalysed by catalase-peroxidase: katG (SL1344_4056).
4-Hydroxyphenylacetaldehyde <=> 4-Hydroxyphenylacetate. 4-Hydroxyphenylacetaldehyde + NAD+ + H2O <=> 4-Hydroxyphenylacetate + NADH + H+ (R02695, EC 1.2.1.39). Catalysed by phenylacetaldehyde dehydrogenase: SL1344_3103.
4-Hydroxyphenylacetate <=> 3,4-Dihydroxyphenylacetate. 4-Hydroxyphenylacetate + Oxygen + NADH + H+ <=> 3,4-Dihydroxyphenylacetate + NAD+ + H2O (R02698, EC 1.14.14.9). Catalysed by 4-hydroxyphenylacetate 3-monooxygenase: hpaB (SL1344_1038); flavin reductase (NADH): hpaC.
Mandelonitrile <=> Prunasin. Prunasin + H2O <=> Mandelonitrile + D-Glucose (R02558, EC 3.2.1.21). Catalysed by beta-glucosidase: bglX (SL1344_2144).
Prunasin <=> Amygdalin. Prunasin + D-Glucose <=> Amygdalin + H2O (R02985, EC 3.2.1.21). Catalysed by beta-glucosidase: bglX.
Quercetin <=> Isoquercitrin. Isoquercitrin + H2O <=> Quercetin + beta-D-Glucose (R13065, EC 3.2.1.21). Catalysed by beta-glucosidase: bglX.
4-Coumaryl alcohol <=> p-Hydroxyphenyl lignin (R04007, EC 1.11.1.21). Catalysed by catalase-peroxidase: katG.
Coniferyl alcohol <=> Guaiacyl lignin (R02596, EC 1.11.1.21). Catalysed by catalase-peroxidase: katG.
Sinapyl alcohol <=> Syringyl lignin (R03919, EC 1.11.1.21). Catalysed by catalase-peroxidase: katG.
Itaconate <=> Itaconyl-CoA. ATP + Itaconate + CoA <=> ADP + Orthophosphate + Itaconyl-CoA (R02404, EC 6.2.1.5). Catalysed by succinyl-CoA synthetase alpha subunit: sucD; succinyl-CoA synthetase beta subunit: sucC.
Itaconate <=> Itaconyl-CoA. Succinyl-CoA + Itaconate <=> Succinate + Itaconyl-CoA (R02407, EC 2.8.3.-). Catalysed by itaconate CoA-transferase: SL1344_3092.
Glycerone phosphate <=> Methylglyoxal. Glycerone phosphate <=> Methylglyoxal + Orthophosphate (R01016, EC 4.2.3.3). Catalysed by methylglyoxal synthase: mgsA (SL1344_1016).
2-Deoxy-5-keto-D-gluconic acid 6-phosphate <=> 2-Deoxy-5-keto-D-gluconic acid. 2-Deoxy-5-keto-D-gluconic acid + ATP <=> 2-Deoxy-5-keto-D-gluconic acid 6-phosphate + ADP (R05661, EC 2.7.1.92). Catalysed by 5-dehydro-2-deoxygluconokinase: iolC (SL1344_4361).
D-Ribulose 5-phosphate <=> D-Ribulose. ATP + D-Ribulose <=> ADP + D-Ribulose 5-phosphate (R01526, EC 2.7.1.16). Catalysed by L-ribulokinase: araB (SL1344_0103).
GTP <=> GMP. GTP + H2O <=> GMP + Diphosphate (R00426, EC 3.6.1.9). Catalysed by nucleoside triphosphate diphosphatase: mazG.
GTP <=> Guanosine 3'-diphosphate 5'-triphosphate. ATP + GTP <=> AMP + Guanosine 3'-diphosphate 5'-triphosphate (R00429, EC 2.7.6.5). Catalysed by GTP pyrophosphokinase: relA (SL1344_2937); GTP diphosphokinase / guanosine-3',5'-bis(diphosphate) 3'-diphosphatase: spoT (SL1344_3708).
Guanosine 3'-diphosphate 5'-triphosphate <=> Guanosine 3',5'-bis(diphosphate). Guanosine 3'-diphosphate 5'-triphosphate + H2O <=> Guanosine 3',5'-bis(diphosphate) + Orthophosphate (R03409, EC 3.6.1.11, 3.6.1.40). Catalysed by exopolyphosphatase / guanosine-5'-triphosphate,3'-diphosphate pyrophosphatase: ppx (SL1344_2465), gppA (SL1344_3873).
Guanosine 3',5'-bis(diphosphate) <=> GDP. Guanosine 3',5'-bis(diphosphate) + H2O <=> GDP + Diphosphate (R00336, EC 3.1.7.2). Catalysed by GTP diphosphokinase / guanosine-3',5'-bis(diphosphate) 3'-diphosphatase: spoT.
GDP <=> GTP. GTP + Pyruvate <=> GDP + Phosphoenolpyruvate (R00430, EC 2.7.1.40). Catalysed by pyruvate kinase: pykF, pykA.
GTP <=> 3',5'-Cyclic GMP. GTP <=> 3',5'-Cyclic GMP + Diphosphate (R00434, EC 4.6.1.1). Catalysed by adenylate cyclase, class 1: cyaA (SL1344_3894).
GMP <=> Guanosine. ATP + Guanosine <=> ADP + GMP (R01228, EC 2.7.1.73). Catalysed by inosine kinase: gsk (SL1344_0484).
Guanine <=> GMP. GMP + Diphosphate <=> Guanine + 5-Phospho-alpha-D-ribose 1-diphosphate (R01229, EC 2.4.2.22, 2.4.2.8). Catalysed by hypoxanthine phosphoribosyltransferase: hpt (SL1344_0171); xanthine phosphoribosyltransferase: gpt (SL1344_0313).
Xanthine <=> Xanthosine 5'-phosphate. Xanthosine 5'-phosphate + Diphosphate <=> Xanthine + 5-Phospho-alpha-D-ribose 1-diphosphate (R02142, EC 2.4.2.22, 2.4.2.8). Catalysed by hypoxanthine phosphoribosyltransferase: hpt; xanthine phosphoribosyltransferase: gpt.
Xanthosine 5'-phosphate <=> Xanthosine. Xanthosine 5'-phosphate + H2O <=> Xanthosine + Orthophosphate (R02719, EC 3.1.3.5). Catalysed by 5'-nucleotidase: nagD; 5'/3'-nucleotidase: surE; 5'-nucleotidase / UDP-sugar diphosphatase: ushA.
Xanthosine <=> Xanthine. Xanthosine + Orthophosphate <=> Xanthine + alpha-D-Ribose 1-phosphate (R02297, EC 2.4.2.1). Catalysed by purine-nucleoside phosphorylase: flhAb; purine-nucleoside phosphorylase: deoD; purine/pyrimidine-nucleoside phosphorylase: yaiE.
dGTP <=> dGMP. dGTP + H2O <=> dGMP + Diphosphate (R01855, EC 3.6.1.-). Catalysed by XTP/dITP diphosphohydrolase: yggV (SL1344_3078).
dGTP <=> Deoxyguanosine. dGTP + H2O <=> Deoxyguanosine + Triphosphate (R01856, EC 3.1.5.1). Catalysed by dGTPase: dgt (SL1344_0209).
Deoxyguanosine <=> dGMP. dGMP + H2O <=> Deoxyguanosine + Orthophosphate (R01968, EC 3.1.3.5, 3.1.3.89). Catalysed by 5'-nucleotidase: nagD; 5'/3'-nucleotidase: surE; 5'-nucleotidase: SL1344_1970; 5'-deoxynucleotidase: SL1344_2301; 5'-nucleotidase / UDP-sugar diphosphatase: ushA.
Deoxyguanosine <=> Guanine. Deoxyguanosine + Orthophosphate <=> Guanine + 2-Deoxy-D-ribose 1-phosphate (R01969, EC 2.4.2.1). Catalysed by purine-nucleoside phosphorylase: flhAb; purine-nucleoside phosphorylase: deoD.
GTP <=> dGTP. GTP + Formate <=> dGTP + CO2 + H2O (R11633, EC 1.1.98.6). Catalysed by ribonucleoside-triphosphate reductase (formate): nrdD (SL1344_4382).
Dihydrofolate <=> Folate. Dihydrofolate + NAD+ <=> Folate + NADH + H+ (R02235, EC 1.5.1.3). Catalysed by dihydrofolate reductase: folA.
Folate <=> Tetrahydrofolate. Tetrahydrofolate + 2 NAD+ <=> Folate + 2 NADH + 2 H+ (R00937, EC 1.5.1.3). Catalysed by dihydrofolate reductase: folA.
Tetrahydrofolate <=> 10-Formyltetrahydrofolate. 10-Formyltetrahydrofolate + H2O <=> Formate + Tetrahydrofolate (R00944, EC 3.5.1.10). Catalysed by formyltetrahydrofolate deformylase: purU (SL1344_1687).
Folinic acid <=> 5,10-Methenyltetrahydrofolate. ATP + Folinic acid + H+ <=> ADP + Orthophosphate + 5,10-Methenyltetrahydrofolate (R02301, EC 6.3.3.2). Catalysed by 5-formyltetrahydrofolate cyclo-ligase: ygfA (SL1344_3037).
Tetrahydrofolate <=> 10-Formyltetrahydrofolate. L-Methionyl-tRNA + 10-Formyltetrahydrofolate <=> Tetrahydrofolate + N-Formylmethionyl-tRNA (R03940, EC 2.1.2.9). Catalysed by methionyl-tRNA formyltransferase: fmt (SL1344_3374).
Tetrahydrofolate <=> 5,10-Methenyltetrahydrofolate. 5'-Phosphoribosylglycinamide + 5,10-Methenyltetrahydrofolate + H2O <=> 5'-Phosphoribosyl-N-formylglycinamide + Tetrahydrofolate (R04326, EC 2.1.2.2). Catalysed by phosphoribosylglycinamide formyltransferase 1: purN.
Folate <=> Tetrahydrofolate. Tetrahydrofolate + 2 NADP+ <=> Folate + 2 NADPH + 2 H+ (R00940, EC 1.5.1.3). Catalysed by dihydrofolate reductase: folA.
Dihydrofolate <=> Folate. Dihydrofolate + NADP+ <=> Folate + NADPH + H+ (R02236, EC 1.5.1.3). Catalysed by dihydrofolate reductase: folA.
Hydrogen sulfide <=> Thiosulfate. Thiosulfate + Menaquinol <=> Sulfite + Hydrogen sulfide + Menaquinone (R10149, EC 1.8.5.5). Catalysed by thiosulfate reductase / polysulfide reductase chain A: phsA (SL1344_2041); thiosulfate reductase electron transport protein: phsB (SL1344_2040); thiosulfate reductase cytochrome b subunit: phsC (SL1344_2039).
Thiosulfate <=> Sulfite. Thiosulfate + Cyanide ion <=> Sulfite + Thiocyanate (R01931, EC 2.8.1.1). Catalysed by thiosulfate/3-mercaptopyruvate sulfurtransferase: SL1344_2495; thiosulfate sulfurtransferase: glpE (SL1344_3492); thiosulfate sulfurtransferase: pspE (SL1344_1616).
P1,P4-Bis(5'-adenosyl)tetraphosphate <=> ADP. P1,P4-Bis(5'-adenosyl)tetraphosphate + H2O <=> 2 ADP (R00125, EC 3.6.1.41). Catalysed by bis(5'-nucleosyl)-tetraphosphatase (symmetrical): apaH (SL1344_0089).
AMP <=> Adenine. AMP + H2O <=> Adenine + D-Ribose 5-phosphate (R00182, EC 3.2.2.4). Catalysed by AMP nucleosidase: amn (SL1344_1986); pyrimidine/purine-5'-nucleotide nucleosidase: ygdH (SL1344_2949).
Adenosine <=> Adenine. Adenosine + Orthophosphate <=> Adenine + alpha-D-Ribose 1-phosphate (R01561, EC 2.4.2.1). Catalysed by purine-nucleoside phosphorylase: flhAb; purine-nucleoside phosphorylase: deoD; purine-nucleoside/S-methyl-5'-thioadenosine phosphorylase / adenosine deaminase: yfiH; purine/pyrimidine-nucleoside phosphorylase: yaiE.
AMP <=> Adenine. AMP + Diphosphate <=> Adenine + 5-Phospho-alpha-D-ribose 1-diphosphate (R00190, EC 2.4.2.7). Catalysed by adenine phosphoribosyltransferase: apt (SL1344_0476).
ATP <=> AMP. ATP + H2O <=> AMP + Diphosphate (R00087, EC 3.6.1.9). Catalysed by nucleoside triphosphate diphosphatase: mazG.
ATP <=> 3',5'-Cyclic AMP. ATP <=> 3',5'-Cyclic AMP + Diphosphate (R00089, EC 4.6.1.1). Catalysed by adenylate cyclase, class 1: cyaA.
